One subsystem of EMBL GEMs Collinsella aerofaciens ATCC 25986, a genome-scale metabolic model of Collinsella aerofaciens ATCC 25986: 5 reactions and 6 genes.
The model file names no subsystems; reactions are grouped by the subsystem or pathway that their identifiers have in BiGG, VMH, KEGG or MetaCyc, so a group may be only a fragment of its pathway.

- ATP + (R)-Glycerate -> D-Glycerate 2-phosphate + ADP + H+ in the cytosol. Glycerate kinase (EC 2.7.1.31), encoded by tadA.
- 3-Phospho-D-glycerate + NAD+ -> 3-Phosphohydroxypyruvate + H+ + NADH in the cytosol. Phosphoglycerate dehydrogenase (EC 1.1.1.95), encoded by GXM19_RS04260.
- 3-Phosphohydroxypyruvate + L-Glutamate -> 2-Oxoglutarate + O-Phospho-L-serine in the cytosol. Phosphoserine transaminase (EC 2.6.1.52), encoded by serC.
- H2O + O-Phospho-L-serine -> Phosphate + L-Serine in the cytosol. Phosphoserine phosphatase (L-serine) (EC 3.1.3.3), encoded by serB or GXM19_RS04985.
- L-Serine -> Ammonium + Pyruvate in the cytosol. L-serine deaminase (EC 4.3.1.19), encoded by sdaAA.

Subsystem: Glycine and Serine Metabolism